Pathway: Biosynthesis of amino acids - Escherichia coli O111:H- 11128 (EHEC)
KEGG pathway eoi01230
Organism: Escherichia coli O111:H- 11128 (EHEC) (Prokaryotes > Bacteria > Enterobacteria > Escherichia)
The steps and any description are KEGG's general ones. This genome's genes are matched to them by orthology.
Class: Pathway map

Valine/isoleucine biosynthesis, pyruvate => valine / 2-oxobutanoate => isoleucine (module M00019, complete in this genome):
(1) Pyruvate => (S)-2-Acetolactate. (S)-2-Acetolactate + CO2 <=> 2 Pyruvate (R00226, EC 2.2.1.6). Catalysed by acetolactate synthase I/II/III large subunit: ilvI (ECO111_0080), ilvB (ECO111_4495), ilvG (ECO111_4594); acetolactate synthase I/III small subunit: ilvH (ECO111_0081), ilvN (ECO111_4494); acetolactate synthase II small subunit: ilvM (ECO111_4595).
(2) (S)-2-Acetolactate <=> 3-Hydroxy-3-methyl-2-oxobutanoic acid (R05071, EC 1.1.1.86). Catalysed by ketol-acid reductoisomerase: ilvC (ECO111_4600).
(3) 3-Hydroxy-3-methyl-2-oxobutanoic acid => (R)-2,3-Dihydroxy-3-methylbutanoate. (R)-2,3-Dihydroxy-3-methylbutanoate + NADP+ <=> 3-Hydroxy-3-methyl-2-oxobutanoic acid + NADPH + H+ (R04440, EC 1.1.1.86). Catalysed by ketol-acid reductoisomerase: ilvC.
Alternative to steps 2-3: (S)-2-Acetolactate => (R)-2,3-Dihydroxy-3-methylbutanoate. (R)-2,3-Dihydroxy-3-methylbutanoate + NADP+ <=> (S)-2-Acetolactate + NADPH + H+ (R04439, EC 1.1.1.86). Catalysed by ketol-acid reductoisomerase: ilvC.
(4) (R)-2,3-Dihydroxy-3-methylbutanoate => 3-Methyl-2-oxobutanoic acid. (R)-2,3-Dihydroxy-3-methylbutanoate <=> 3-Methyl-2-oxobutanoic acid + H2O (R04441, EC 4.2.1.9). Catalysed by dihydroxy-acid dehydratase: ilvD (ECO111_4597).
(5) 3-Methyl-2-oxobutanoic acid <=> L-Valine. L-Valine + 2-Oxoglutarate <=> 3-Methyl-2-oxobutanoic acid + L-Glutamate (R01214, EC 2.6.1.42). Catalysed by branched-chain amino acid aminotransferase: ilvE (ECO111_4596).
(6) New starting compound: 2-Oxobutanoate => (S)-2-Aceto-2-hydroxybutanoate. Pyruvate + 2-Oxobutanoate <=> (S)-2-Aceto-2-hydroxybutanoate + CO2 (R08648, EC 2.2.1.6). Catalysed by acetolactate synthase I/II/III large subunit: ilvI, ilvB, ilvG; acetolactate synthase I/III small subunit: ilvH, ilvN; acetolactate synthase II small subunit: ilvM.
(7) (S)-2-Aceto-2-hydroxybutanoate <=> (R)-3-Hydroxy-3-methyl-2-oxopentanoate (R05069, EC 1.1.1.86). Catalysed by ketol-acid reductoisomerase: ilvC.
(8) (R)-3-Hydroxy-3-methyl-2-oxopentanoate => (R)-2,3-Dihydroxy-3-methylpentanoate. (R)-2,3-Dihydroxy-3-methylpentanoate + NADP+ <=> (R)-3-Hydroxy-3-methyl-2-oxopentanoate + NADPH + H+ (R05068, EC 1.1.1.86). Catalysed by ketol-acid reductoisomerase: ilvC.
(9) (R)-2,3-Dihydroxy-3-methylpentanoate => (S)-3-Methyl-2-oxopentanoic acid. (R)-2,3-Dihydroxy-3-methylpentanoate <=> (S)-3-Methyl-2-oxopentanoic acid + H2O (R05070, EC 4.2.1.9). Catalysed by dihydroxy-acid dehydratase: ilvD.
(10) (S)-3-Methyl-2-oxopentanoic acid <=> L-Isoleucine. L-Isoleucine + 2-Oxoglutarate <=> (S)-3-Methyl-2-oxopentanoic acid + L-Glutamate (R02199, EC 2.6.1.42). Catalysed by branched-chain amino acid aminotransferase: ilvE.

Lysine biosynthesis, succinyl-DAP pathway, aspartate => lysine (module M00016, complete in this genome):
(1) L-Aspartate => 4-Phospho-L-aspartate. ATP + L-Aspartate <=> ADP + 4-Phospho-L-aspartate (R00480, EC 2.7.2.4). Catalysed by aspartate kinase: lysC (ECO111_4846); bifunctional aspartokinase / homoserine dehydrogenase 1: thrA (ECO111_0002); bifunctional aspartokinase / homoserine dehydrogenase 2: metL (ECO111_4766).
(2) 4-Phospho-L-aspartate => L-Aspartate 4-semialdehyde. L-Aspartate 4-semialdehyde + Orthophosphate + NADP+ <=> 4-Phospho-L-aspartate + NADPH + H+ (R02291, EC 1.2.1.11). Catalysed by aspartate-semialdehyde dehydrogenase: asd (ECO111_4244).
(3) L-Aspartate 4-semialdehyde => (2S,4S)-4-Hydroxy-2,3,4,5-tetrahydrodipicolinate. L-Aspartate 4-semialdehyde + Pyruvate <=> (2S,4S)-4-Hydroxy-2,3,4,5-tetrahydrodipicolinate + H2O (R10147, EC 4.3.3.7). Catalysed by 4-hydroxy-tetrahydrodipicolinate synthase: dapA (ECO111_3201).
(4) (2S,4S)-4-Hydroxy-2,3,4,5-tetrahydrodipicolinate => 2,3,4,5-Tetrahydrodipicolinate. 2,3,4,5-Tetrahydrodipicolinate + NAD+ + H2O <=> (2S,4S)-4-Hydroxy-2,3,4,5-tetrahydrodipicolinate + NADH + H+ (R04198, EC 1.17.1.8). Catalysed by 4-hydroxy-tetrahydrodipicolinate reductase: dapB (ECO111_0031). Alternatively: 2,3,4,5-Tetrahydrodipicolinate + NADP+ + H2O <=> (2S,4S)-4-Hydroxy-2,3,4,5-tetrahydrodipicolinate + NADPH + H+ (R04199, EC 1.17.1.8). Catalysed by 4-hydroxy-tetrahydrodipicolinate reductase: dapB.
(5) 2,3,4,5-Tetrahydrodipicolinate => N-Succinyl-2-L-amino-6-oxoheptanedioate. Succinyl-CoA + 2,3,4,5-Tetrahydrodipicolinate + H2O <=> CoA + N-Succinyl-2-L-amino-6-oxoheptanedioate (R04365, EC 2.3.1.117). Catalysed by 2,3,4,5-tetrahydropyridine-2,6-dicarboxylate N-succinyltransferase: dapD (ECO111_0167).
(6) N-Succinyl-2-L-amino-6-oxoheptanedioate => N-Succinyl-LL-2,6-diaminoheptanedioate. N-Succinyl-LL-2,6-diaminoheptanedioate + 2-Oxoglutarate <=> N-Succinyl-2-L-amino-6-oxoheptanedioate + L-Glutamate (R04475, EC 2.6.1.17). Catalysed by acetylornithine/N-succinyldiaminopimelate aminotransferase: argD (ECO111_4169).
(7) N-Succinyl-LL-2,6-diaminoheptanedioate => LL-2,6-Diaminoheptanedioate. N-Succinyl-LL-2,6-diaminoheptanedioate + H2O <=> Succinate + LL-2,6-Diaminoheptanedioate (R02734, EC 3.5.1.18). Catalysed by succinyl-diaminopimelate desuccinylase: dapE (ECO111_3192).
(8) LL-2,6-Diaminoheptanedioate <=> meso-2,6-Diaminoheptanedioate (R02735, EC 5.1.1.7). Catalysed by diaminopimelate epimerase: dapF (ECO111_4635).
(9) meso-2,6-Diaminoheptanedioate => L-Lysine. meso-2,6-Diaminoheptanedioate <=> L-Lysine + CO2 (R00451, EC 4.1.1.20). Catalysed by diaminopimelate decarboxylase: lysA (ECO111_3567).

Methionine biosynthesis, aspartate => homoserine => methionine (module M00017, complete in this genome):
(1) L-Aspartate => 4-Phospho-L-aspartate. Reaction R00480 (lysC, thrA, metL), as in step 1 of module M00016.
(2) 4-Phospho-L-aspartate => L-Aspartate 4-semialdehyde. Reaction R02291 (asd), as in step 2 of module M00016.
(3) L-Aspartate 4-semialdehyde => L-Homoserine. L-Homoserine + NAD+ <=> L-Aspartate 4-semialdehyde + NADH + H+ (R01773, EC 1.1.1.3). Catalysed by bifunctional aspartokinase / homoserine dehydrogenase 1: thrA; bifunctional aspartokinase / homoserine dehydrogenase 2: metL. Alternatively: L-Homoserine + NADP+ <=> L-Aspartate 4-semialdehyde + NADPH + H+ (R01775, EC 1.1.1.3). Catalysed by bifunctional aspartokinase / homoserine dehydrogenase 1: thrA; bifunctional aspartokinase / homoserine dehydrogenase 2: metL.
(4) L-Homoserine => O-Succinyl-L-homoserine. Succinyl-CoA + L-Homoserine <=> CoA + O-Succinyl-L-homoserine (R01777, EC 2.3.1.46). Catalysed by homoserine O-succinyltransferase/O-acetyltransferase: metA (ECO111_4825).
(5) O-Succinyl-L-homoserine => L-Cystathionine. O-Succinyl-L-homoserine + L-Cysteine <=> L-Cystathionine + Succinate (R03260, EC 2.5.1.48). Catalysed by cystathionine gamma-synthase: metB (ECO111_4765).
(6) From the product of step 3: L-Homoserine => O-Phospho-L-homoserine. ATP + L-Homoserine <=> ADP + O-Phospho-L-homoserine (R01771, EC 2.7.1.39). Catalysed by homoserine kinase: thrB (ECO111_0003).
(7) O-Phospho-L-homoserine => L-Cystathionine. Reaction R13363. No gene is listed for this step.
(8) L-Cystathionine => L-Homocysteine. L-Cystathionine + H2O <=> L-Homocysteine + Ammonia + Pyruvate (R01286, EC 4.4.1.13). Catalysed by cysteine-S-conjugate beta-lyase: metC (ECO111_3835); cysteine-S-conjugate beta-lyase: malY (ECO111_2091), ECO111_3541.
(9) L-Homocysteine => L-Methionine. 5-Methyltetrahydrofolate + L-Homocysteine <=> Tetrahydrofolate + L-Methionine (R00946, EC 2.1.1.13). Catalysed by 5-methyltetrahydrofolate--homocysteine methyltransferase: metH (ECO111_4831). Alternatively: 5-Methyltetrahydropteroyltri-L-glutamate + L-Homocysteine <=> Tetrahydropteroyltri-L-glutamate + L-Methionine (R04405, EC 2.1.1.14). Catalysed by 5-methyltetrahydropteroyltriglutamate--homocysteine methyltransferase: metE (ECO111_4657).

Histidine biosynthesis, PRPP => histidine (module M00026, complete in this genome):
(1) 5-Phospho-alpha-D-ribose 1-diphosphate => 1-(5-Phospho-D-ribosyl)-ATP. 1-(5-Phospho-D-ribosyl)-ATP + Diphosphate <=> ATP + 5-Phospho-alpha-D-ribose 1-diphosphate (R01071, EC 2.4.2.17). Catalysed by ATP phosphoribosyltransferase: hisG (ECO111_2743).
(2) 1-(5-Phospho-D-ribosyl)-ATP => Phosphoribosyl-AMP. 1-(5-Phospho-D-ribosyl)-ATP + H2O <=> Phosphoribosyl-AMP + Diphosphate (R04035, EC 3.6.1.31). Catalysed by phosphoribosyl-AMP cyclohydrolase / phosphoribosyl-ATP pyrophosphohydrolase: hisI (ECO111_2750).
(3) Phosphoribosyl-AMP => 5-(5-Phospho-D-ribosylaminoformimino)-1-(5-phosphoribosyl)-imidazole-4-carboxamide. Phosphoribosyl-AMP + H2O <=> 5-(5-Phospho-D-ribosylaminoformimino)-1-(5-phosphoribosyl)-imidazole-4-carboxamide (R04037, EC 3.5.4.19). Catalysed by phosphoribosyl-AMP cyclohydrolase / phosphoribosyl-ATP pyrophosphohydrolase: hisI.
(4) 5-(5-Phospho-D-ribosylaminoformimino)-1-(5-phosphoribosyl)-imidazole-4-carboxamide <=> N-(5'-Phospho-D-1'-ribulosylformimino)-5-amino-1-(5''-phospho-D-ribosyl)-4-imidazolecarboxamide (R04640, EC 5.3.1.16). Catalysed by phosphoribosylformimino-5-aminoimidazole carboxamide ribotide isomerase: hisA (ECO111_2748).
(5) N-(5'-Phospho-D-1'-ribulosylformimino)-5-amino-1-(5''-phospho-D-ribosyl)-4-imidazolecarboxamide => D-erythro-1-(Imidazol-4-yl)glycerol 3-phosphate. N-(5'-Phospho-D-1'-ribulosylformimino)-5-amino-1-(5''-phospho-D-ribosyl)-4-imidazolecarboxamide + L-Glutamine <=> D-erythro-1-(Imidazol-4-yl)glycerol 3-phosphate + 1-(5'-Phosphoribosyl)-5-amino-4-imidazolecarboxamide + L-Glutamate (R04558, EC 4.3.2.10). Catalysed by imidazole glycerol-phosphate synthase subunit HisF: hisF (ECO111_2749); imidazole glycerol-phosphate synthase subunit HisH: hisH (ECO111_2747).
(6) D-erythro-1-(Imidazol-4-yl)glycerol 3-phosphate => 3-(Imidazol-4-yl)-2-oxopropyl phosphate. D-erythro-1-(Imidazol-4-yl)glycerol 3-phosphate <=> 3-(Imidazol-4-yl)-2-oxopropyl phosphate + H2O (R03457, EC 4.2.1.19). Catalysed by imidazoleglycerol-phosphate dehydratase / histidinol-phosphatase: hisB (ECO111_2746).
(7) 3-(Imidazol-4-yl)-2-oxopropyl phosphate => L-Histidinol phosphate. L-Histidinol phosphate + 2-Oxoglutarate <=> 3-(Imidazol-4-yl)-2-oxopropyl phosphate + L-Glutamate (R03243, EC 2.6.1.9). Catalysed by histidinol-phosphate aminotransferase: hisC (ECO111_2745).
(8) L-Histidinol phosphate => L-Histidinol. L-Histidinol phosphate + H2O <=> L-Histidinol + Orthophosphate (R03013, EC 3.1.3.15). Catalysed by imidazoleglycerol-phosphate dehydratase / histidinol-phosphatase: hisB.
(9) L-Histidinol => L-Histidinal. L-Histidinol + NAD+ <=> L-Histidinal + NADH + H+ (R03012, EC 1.1.1.23). Catalysed by histidinol dehydrogenase: hisD (ECO111_2744).
(10) L-Histidinal => L-Histidine. L-Histidinal + H2O + NAD+ <=> L-Histidine + NADH + H+ (R01163, EC 1.1.1.23). Catalysed by histidinol dehydrogenase: hisD.

Shikimate pathway, phosphoenolpyruvate + erythrose-4P => chorismate (module M00022, complete in this genome):
(1) Phosphoenolpyruvate + D-Erythrose 4-phosphate => 2-Dehydro-3-deoxy-D-arabino-heptonate 7-phosphate. Phosphoenolpyruvate + D-Erythrose 4-phosphate + H2O <=> 2-Dehydro-3-deoxy-D-arabino-heptonate 7-phosphate + Orthophosphate (R01826, EC 2.5.1.54). Catalysed by 3-deoxy-7-phosphoheptulonate synthase: aroG (ECO111_0764), aroH (ECO111_2174), aroF (ECO111_3322).
(2) 2-Dehydro-3-deoxy-D-arabino-heptonate 7-phosphate => 3-Dehydroquinate. 2-Dehydro-3-deoxy-D-arabino-heptonate 7-phosphate <=> 3-Dehydroquinate + Orthophosphate (R03083, EC 4.2.3.4). Catalysed by 3-dehydroquinate synthase: aroB (ECO111_4198).
(3) 3-Dehydroquinate => 3-Dehydroshikimate. 3-Dehydroquinate <=> 3-Dehydroshikimate + H2O (R03084, EC 4.2.1.10). Catalysed by 3-dehydroquinate dehydratase I: aroD (ECO111_2162).
(4) 3-Dehydroshikimate => Shikimate. Shikimate + NADP+ <=> 3-Dehydroshikimate + NADPH + H+ (R02413, EC 1.1.1.25). Catalysed by shikimate dehydrogenase: aroE (ECO111_4101).
(5) Shikimate => Shikimate 3-phosphate. ATP + Shikimate <=> ADP + Shikimate 3-phosphate (R02412, EC 2.7.1.71). Catalysed by shikimate kinase: aroL (ECO111_0418), aroK (ECO111_4199).
(6) Shikimate 3-phosphate => 5-O-(1-Carboxyvinyl)-3-phosphoshikimate. Phosphoenolpyruvate + Shikimate 3-phosphate <=> Orthophosphate + 5-O-(1-Carboxyvinyl)-3-phosphoshikimate (R03460, EC 2.5.1.19). Catalysed by 3-phosphoshikimate 1-carboxyvinyltransferase: aroA (ECO111_0976).
(7) 5-O-(1-Carboxyvinyl)-3-phosphoshikimate => Chorismate. 5-O-(1-Carboxyvinyl)-3-phosphoshikimate <=> Chorismate + Orthophosphate (R01714, EC 4.2.3.5). Catalysed by chorismate synthase: aroC (ECO111_3077).

Tryptophan biosynthesis, chorismate => tryptophan (module M00023, complete in this genome):
(1) Chorismate => Anthranilate. Chorismate + Ammonia <=> Anthranilate + Pyruvate + H2O (R00985, EC 4.1.3.27). Catalysed by anthranilate synthase component I: trpE (ECO111_1644); anthranilate synthase/phosphoribosyltransferase: trpD (ECO111_1643). Alternatively: Chorismate + L-Glutamine <=> Anthranilate + Pyruvate + L-Glutamate (R00986, EC 4.1.3.27). Catalysed by anthranilate synthase component I: trpE; anthranilate synthase/phosphoribosyltransferase: trpD.
(2) Anthranilate => N-(5-Phospho-D-ribosyl)anthranilate. N-(5-Phospho-D-ribosyl)anthranilate + Diphosphate <=> Anthranilate + 5-Phospho-alpha-D-ribose 1-diphosphate (R01073, EC 2.4.2.18). Catalysed by anthranilate synthase/phosphoribosyltransferase: trpD.
(3) N-(5-Phospho-D-ribosyl)anthranilate <=> 1-(2-Carboxyphenylamino)-1-deoxy-D-ribulose 5-phosphate (R03509, EC 5.3.1.24). Catalysed by indole-3-glycerol phosphate synthase / phosphoribosylanthranilate isomerase: trpC (ECO111_1642).
(4) 1-(2-Carboxyphenylamino)-1-deoxy-D-ribulose 5-phosphate => Indoleglycerol phosphate. 1-(2-Carboxyphenylamino)-1-deoxy-D-ribulose 5-phosphate <=> Indoleglycerol phosphate + CO2 + H2O (R03508, EC 4.1.1.48). Catalysed by indole-3-glycerol phosphate synthase / phosphoribosylanthranilate isomerase: trpC.
(5) Indoleglycerol phosphate => L-Tryptophan. L-Serine + Indoleglycerol phosphate <=> L-Tryptophan + D-Glyceraldehyde 3-phosphate + H2O (R02722, EC 4.2.1.20). Catalysed by tryptophan synthase alpha chain: trpA (ECO111_1640); tryptophan synthase beta chain: trpB (ECO111_1641).

Glycolysis, core module involving three-carbon compounds (module M00002, complete in this genome):
(1) Glycerone phosphate <=> D-Glyceraldehyde 3-phosphate. D-Glyceraldehyde 3-phosphate <=> Glycerone phosphate (R01015, EC 5.3.1.1). Catalysed by triosephosphate isomerase (TIM): tpiA (ECO111_4742).
(2) D-Glyceraldehyde 3-phosphate <=> 3-Phospho-D-glyceroyl phosphate. D-Glyceraldehyde 3-phosphate + Orthophosphate + NAD+ <=> 3-Phospho-D-glyceroyl phosphate + NADH + H+ (R01061, EC 1.2.1.12). Catalysed by glyceraldehyde 3-phosphate dehydrogenase (phosphorylating): gapC (ECO111_1806), gapA (ECO111_2282).
(3) 3-Phospho-D-glyceroyl phosphate <=> 3-Phospho-D-glycerate. ATP + 3-Phospho-D-glycerate <=> ADP + 3-Phospho-D-glyceroyl phosphate (R01512, EC 2.7.2.3). Catalysed by phosphoglycerate kinase: pgk (ECO111_3662).
(4) 3-Phospho-D-glycerate <=> 2-Phospho-D-glycerate. 2-Phospho-D-glycerate <=> 3-Phospho-D-glycerate (R01518, EC 5.4.2.11, 5.4.2.12). Catalysed by 2,3-bisphosphoglycerate-dependent phosphoglycerate mutase: gpmA (ECO111_0765); 2,3-bisphosphoglycerate-independent phosphoglycerate mutase: gpmI (ECO111_4437); 2,3-bisphosphoglycerate-dependent phosphoglycerate mutase: ytjC (ECO111_5256).
(5) 2-Phospho-D-glycerate <=> Phosphoenolpyruvate. 2-Phospho-D-glycerate <=> Phosphoenolpyruvate + H2O (R00658, EC 4.2.1.11). Catalysed by enolase 1/2/3: eno (ECO111_3503).
(6) Phosphoenolpyruvate => Pyruvate. ATP + Pyruvate <=> ADP + Phosphoenolpyruvate (R00200, EC 2.7.1.40). Catalysed by pyruvate kinase: pykF (ECO111_2145), pykA (ECO111_2362).

Ornithine biosynthesis, glutamate => ornithine (module M00028, complete in this genome):
(1) L-Glutamate => N-Acetyl-L-glutamate. Acetyl-CoA + L-Glutamate <=> CoA + N-Acetyl-L-glutamate (R00259, EC 2.3.1.1). Catalysed by amino-acid N-acetyltransferase: argA (ECO111_3546).
(2) N-Acetyl-L-glutamate => N-Acetyl-L-glutamate 5-phosphate. ATP + N-Acetyl-L-glutamate <=> ADP + N-Acetyl-L-glutamate 5-phosphate (R02649, EC 2.7.2.8). Catalysed by acetylglutamate kinase: argB (ECO111_4784).
(3) N-Acetyl-L-glutamate 5-phosphate => N-Acetyl-L-glutamate 5-semialdehyde. N-Acetyl-L-glutamate 5-semialdehyde + Orthophosphate + NADP+ <=> N-Acetyl-L-glutamate 5-phosphate + NADPH + H+ (R03443, EC 1.2.1.38). Catalysed by N-acetyl-gamma-glutamyl-phosphate reductase: argC (ECO111_4783).
(4) N-Acetyl-L-glutamate 5-semialdehyde => N-Acetylornithine. N-Acetylornithine + 2-Oxoglutarate <=> N-Acetyl-L-glutamate 5-semialdehyde + L-Glutamate (R02283, EC 2.6.1.11). Catalysed by acetylornithine/N-succinyldiaminopimelate aminotransferase: argD.
(5) N-Acetylornithine => L-Ornithine. N-Acetylornithine + H2O <=> Acetate + L-Ornithine (R00669, EC 3.5.1.16). Catalysed by acetylornithine deacetylase: argE (ECO111_4782).

Pentose phosphate pathway, non-oxidative phase, fructose-6P => ribose-5P (module M00007, complete in this genome):
(1) D-Fructose 6-phosphate + D-Glyceraldehyde 3-phosphate <=> D-Erythrose 4-phosphate + D-Xylulose 5-phosphate (R01067, EC 2.2.1.1). Catalysed by transketolase: tktB (ECO111_3185), tktA (ECO111_3675).
(2) D-Erythrose 4-phosphate + D-Fructose 6-phosphate <=> Sedoheptulose 7-phosphate + D-Glyceraldehyde 3-phosphate. Sedoheptulose 7-phosphate + D-Glyceraldehyde 3-phosphate <=> D-Erythrose 4-phosphate + D-Fructose 6-phosphate (R08575, EC 2.2.1.2). Catalysed by transaldolase: talB (ECO111_0008), talA (ECO111_3184).
(3) Sedoheptulose 7-phosphate + D-Glyceraldehyde 3-phosphate <=> D-Ribose 5-phosphate + D-Xylulose 5-phosphate (R01641, EC 2.2.1.1). Catalysed by transketolase: tktB, tktA.
(4) D-Xylulose 5-phosphate <=> D-Ribulose 5-phosphate. D-Ribulose 5-phosphate <=> D-Xylulose 5-phosphate (R01529, EC 5.1.3.1). Catalysed by ribulose-phosphate 3-epimerase: rpe (ECO111_4195).
(5) D-Ribulose 5-phosphate <=> D-Ribose 5-phosphate. D-Ribose 5-phosphate <=> D-Ribulose 5-phosphate (R01056, EC 5.3.1.6). Catalysed by ribose 5-phosphate isomerase A: rpiA (ECO111_3651); ribose 5-phosphate isomerase B: ECO111_4961.

Serine biosynthesis, glycerate-3P => serine (module M00020, complete in this genome):
(1) 3-Phospho-D-glycerate <=> 3-Phosphonooxypyruvate. 3-Phospho-D-glycerate + NAD+ <=> 3-Phosphonooxypyruvate + NADH + H+ (R01513, EC 1.1.1.95). Catalysed by D-3-phosphoglycerate dehydrogenase / 2-oxoglutarate reductase: ECO111_3539, serA (ECO111_3650).
(2) 3-Phosphonooxypyruvate <=> O-Phospho-L-serine. O-Phospho-L-serine + 2-Oxoglutarate <=> 3-Phosphonooxypyruvate + L-Glutamate (R04173, EC 2.6.1.52). Catalysed by phosphoserine aminotransferase: serC (ECO111_0975).
(3) O-Phospho-L-serine => L-Serine. O-Phospho-L-serine + H2O <=> L-Serine + Orthophosphate (R00582, EC 3.1.3.3). Catalysed by phosphoserine phosphatase: serB (ECO111_5249).

Phenylalanine biosynthesis, chorismate => phenylpyruvate => phenylalanine (module M00024, complete in this genome):
(1) Chorismate <=> Prephenate (R01715, EC 5.4.99.5). Catalysed by chorismate mutase / prephenate dehydratase: pheA (ECO111_3320); chorismate mutase / prephenate dehydrogenase: tyrA (ECO111_3321).
(2) Prephenate => Phenylpyruvate. Prephenate <=> Phenylpyruvate + H2O + CO2 (R01373, EC 4.2.1.51). Catalysed by chorismate mutase / prephenate dehydratase: pheA.
(3) Phenylpyruvate => L-Phenylalanine. L-Phenylalanine + 2-Oxoglutarate <=> Phenylpyruvate + L-Glutamate (R00694, EC 2.6.1.1, 2.6.1.57, 2.6.1.9). Catalysed by aspartate aminotransferase: aspC (ECO111_0996); histidinol-phosphate aminotransferase: hisC; aromatic-amino-acid transaminase: tyrB (ECO111_4928).

Tyrosine biosynthesis, chorismate => HPP => tyrosine (module M00025, complete in this genome):
(1) Chorismate => Prephenate. Reaction R01715 (pheA, tyrA), as in step 1 of module M00024.
(2) Prephenate => 3-(4-Hydroxyphenyl)pyruvate. Prephenate + NAD+ <=> 3-(4-Hydroxyphenyl)pyruvate + CO2 + NADH + H+ (R01728, EC 1.3.1.12). Catalysed by chorismate mutase / prephenate dehydrogenase: tyrA.
(3) 3-(4-Hydroxyphenyl)pyruvate => L-Tyrosine. L-Tyrosine + 2-Oxoglutarate <=> 3-(4-Hydroxyphenyl)pyruvate + L-Glutamate (R00734, EC 2.6.1.1, 2.6.1.57, 2.6.1.9). Catalysed by aspartate aminotransferase: aspC; histidinol-phosphate aminotransferase: hisC; aromatic-amino-acid transaminase: tyrB.

Citrate cycle, first carbon oxidation, oxaloacetate => 2-oxoglutarate (module M00010, complete in this genome):
(1) Oxaloacetate + Acetyl-CoA => Citrate. Citrate + CoA <=> Acetyl-CoA + H2O + Oxaloacetate (R00351, EC 2.3.3.1, 2.3.3.5). Catalysed by citrate synthase: gltA (ECO111_0737); 2-methylcitrate synthase: prpC (ECO111_0370).
(2) Citrate => Isocitrate. Citrate <=> cis-Aconitate + H2O (R01325, EC 4.2.1.3). Catalysed by aconitate hydratase: ybhJ (ECO111_0782), acnA (ECO111_1657); aconitate hydratase 2 / 2-methylisocitrate dehydratase: acnB (ECO111_0119). Then: Isocitrate <=> cis-Aconitate + H2O (R01900, EC 4.2.1.3). Catalysed by aconitate hydratase: ybhJ, acnA; aconitate hydratase 2 / 2-methylisocitrate dehydratase: acnB. Alternatively: Citrate <=> Isocitrate (R01324, EC 4.2.1.3). Catalysed by aconitate hydratase: ybhJ, acnA; aconitate hydratase 2 / 2-methylisocitrate dehydratase: acnB.
(3) Isocitrate => 2-Oxoglutarate. Isocitrate + NADP+ <=> Oxalosuccinate + NADPH + H+ (R01899, EC 1.1.1.42). Catalysed by isocitrate dehydrogenase: icd (ECO111_1484). Then: Oxalosuccinate <=> 2-Oxoglutarate + CO2 (R00268, EC 1.1.1.42). Catalysed by isocitrate dehydrogenase: icd. Alternatively: Isocitrate + NADP+ <=> 2-Oxoglutarate + CO2 + NADPH + H+ (R00267, EC 1.1.1.42). Catalysed by isocitrate dehydrogenase: icd.

Proline biosynthesis, glutamate => proline (module M00015, complete in this genome):
(1) L-Glutamate => L-Glutamyl 5-phosphate. ATP + L-Glutamate <=> ADP + L-Glutamyl 5-phosphate (R00239, EC 2.7.2.11). Catalysed by glutamate 5-kinase: proB (ECO111_0304).
(2) L-Glutamyl 5-phosphate => L-Glutamate 5-semialdehyde. L-Glutamate 5-semialdehyde + Orthophosphate + NADP+ <=> L-Glutamyl 5-phosphate + NADPH + H+ (R03313, EC 1.2.1.41). Catalysed by glutamate-5-semialdehyde dehydrogenase: proA (ECO111_0305).
(3) L-Glutamate 5-semialdehyde => (S)-1-Pyrroline-5-carboxylate. L-Glutamate 5-semialdehyde <=> (S)-1-Pyrroline-5-carboxylate + H2O (R03314). Non-enzymatic.
(4) (S)-1-Pyrroline-5-carboxylate => L-Proline. L-Proline + NADP+ <=> (S)-1-Pyrroline-5-carboxylate + NADPH + H+ (R01251, EC 1.5.1.2). Catalysed by pyrroline-5-carboxylate reductase: proC (ECO111_0416).

Arginine biosynthesis, ornithine => arginine (module M00844, complete in this genome):
(1) Carbamoyl phosphate + L-Ornithine => L-Citrulline. Carbamoyl phosphate + L-Ornithine <=> Orthophosphate + L-Citrulline (R01398, EC 2.1.3.3). Catalysed by ornithine carbamoyltransferase: argI (ECO111_5138).
(2) L-Citrulline + L-Aspartate => N-(L-Arginino)succinate. ATP + L-Citrulline + L-Aspartate <=> AMP + Diphosphate + N-(L-Arginino)succinate (R01954, EC 6.3.4.5). Catalysed by argininosuccinate synthase: argG (ECO111_3995).
(3) N-(L-Arginino)succinate => L-Arginine + Fumarate. N-(L-Arginino)succinate <=> Fumarate + L-Arginine (R01086, EC 4.3.2.1). Catalysed by argininosuccinate lyase: argH (ECO111_4785).

Cysteine biosynthesis, serine => cysteine (module M00021, complete in this genome):
(1) L-Serine => O-Acetyl-L-serine. L-Serine + Acetyl-CoA <=> O-Acetyl-L-serine + CoA (R00586, EC 2.3.1.30). Catalysed by serine O-acetyltransferase: cysE (ECO111_4432).
(2) O-Acetyl-L-serine + Hydrogen sulfide => L-Cysteine. O-Acetyl-L-serine + Hydrogen sulfide <=> L-Cysteine + Acetate (R00897, EC 2.5.1.47). Catalysed by cysteine synthase: cysK (ECO111_3144).

Isoleucine biosynthesis, pyruvate => 2-oxobutanoate (module M00535, partly present):
(1) Pyruvate => (R)-2-Methylmalate. Reaction R07399. No gene is listed for this step.
(2) (R)-2-Methylmalate => 2-Methylmaleate. (R)-2-Methylmalate <=> 2-Methylmaleate + H2O (R03896, EC 4.2.1.35). Catalysed by 3-isopropylmalate/(R)-2-methylmalate dehydratase large subunit: leuC (ECO111_0075); 3-isopropylmalate/(R)-2-methylmalate dehydratase small subunit: leuD (ECO111_0074).
(3) 2-Methylmaleate => D-erythro-3-Methylmalate. 2-Methylmaleate + H2O <=> D-erythro-3-Methylmalate (R03898, EC 4.2.1.35). Catalysed by 3-isopropylmalate/(R)-2-methylmalate dehydratase large subunit: leuC; 3-isopropylmalate/(R)-2-methylmalate dehydratase small subunit: leuD.
(4) D-erythro-3-Methylmalate => 2-Oxobutanoate. 2-Oxobutanoate + CO2 + NADH + H+ <=> D-erythro-3-Methylmalate + NAD+ (R00994, EC 1.1.1.85). Catalysed by 3-isopropylmalate dehydrogenase: leuB (ECO111_0076).

Cysteine biosynthesis, methionine => cysteine (module M00609, partly present):
(1) L-Methionine => S-Adenosyl-L-methionine. Orthophosphate + Diphosphate + S-Adenosyl-L-methionine <=> ATP + L-Methionine + H2O (R00177, EC 2.5.1.6). Catalysed by S-adenosylmethionine synthetase: metK (ECO111_3690).
(2) S-Adenosyl-L-methionine => S-Adenosyl-L-homocysteine. Reaction R10404. No gene is listed for this step.
(3) S-Adenosyl-L-homocysteine => S-Ribosyl-L-homocysteine. S-Adenosyl-L-homocysteine + H2O <=> S-Ribosyl-L-homocysteine + Adenine (R00194, EC 3.2.2.9). Catalysed by adenosylhomocysteine nucleosidase: pfs (ECO111_0161).
(4) S-Ribosyl-L-homocysteine => L-Homocysteine. S-Ribosyl-L-homocysteine <=> (S)-4,5-Dihydroxypentane-2,3-dione + L-Homocysteine (R01291, EC 4.4.1.21). Catalysed by S-ribosylhomocysteine lyase: luxS (ECO111_3410).
(5) L-Homocysteine => L-Cystathionine. Reaction R10305. No gene is listed for this step.
(6) L-Cystathionine => L-Cysteine. Reaction R01001. No gene is listed for this step.

Formaldehyde assimilation, ribulose monophosphate pathway (module M00345, partly present):
(1) D-Ribulose 5-phosphate + Formaldehyde <=> D-arabino-Hex-3-ulose 6-phosphate. Reaction R05338. No gene is listed for this step.
(2) D-arabino-Hex-3-ulose 6-phosphate <=> D-Fructose 6-phosphate. Reaction R05339. No gene is listed for this step.
(3) D-Fructose 6-phosphate <=> D-Fructose 1,6-bisphosphate. ATP + D-Fructose 6-phosphate <=> ADP + D-Fructose 1,6-bisphosphate (R00756, EC 2.7.1.11). Catalysed by 6-phosphofructokinase 1: pfkA (ECO111_4739); 6-phosphofructokinase 2: pfkB (ECO111_2233).
(4) D-Fructose 1,6-bisphosphate <=> D-Glyceraldehyde 3-phosphate. D-Fructose 1,6-bisphosphate <=> Glycerone phosphate + D-Glyceraldehyde 3-phosphate (R01068, EC 4.1.2.13). Catalysed by fructose-bisphosphate aldolase, class II: fbaA (ECO111_3661); fructose-bisphosphate aldolase, class I: fbaB (ECO111_2813).

Further reactions:
N-Acetyl-L-citrulline => L-Citrulline. N-Acetyl-L-citrulline + H2O <=> Acetate + L-Citrulline (R09107, EC 3.5.1.16). Catalysed by acetylornithine deacetylase: argE.
L-Threonine => 2-Oxobutanoate. L-Threonine <=> 2-Oxobutanoate + Ammonia (R00996, EC 4.3.1.19). Catalysed by threonine dehydratase: tdcB (ECO111_3941), ilvA (ECO111_4598).
O-Phospho-L-homoserine => L-Threonine. O-Phospho-L-homoserine + H2O <=> L-Threonine + Orthophosphate (R01466, EC 4.2.3.1). Catalysed by threonine synthase: thrC (ECO111_0004).
Prephenate => L-Arogenate. Oxaloacetate + L-Arogenate <=> L-Aspartate + Prephenate (R01731, EC 2.6.1.57). Catalysed by aromatic-amino-acid transaminase: tyrB.
L-Arogenate => L-Phenylalanine. L-Arogenate <=> L-Phenylalanine + H2O + CO2 (R00691, EC 4.2.1.51). Catalysed by chorismate mutase / prephenate dehydratase: pheA.
D-Ribose 5-phosphate => 5-Phospho-alpha-D-ribose 1-diphosphate. ATP + D-Ribose 5-phosphate <=> AMP + 5-Phospho-alpha-D-ribose 1-diphosphate (R01049, EC 2.7.6.1). Catalysed by ribose-phosphate pyrophosphokinase: prsA (ECO111_1536).
3-Methyl-2-oxobutanoic acid => alpha-Isopropylmalate. alpha-Isopropylmalate + CoA <=> Acetyl-CoA + 3-Methyl-2-oxobutanoic acid + H2O (R01213, EC 2.3.3.13). Catalysed by 2-isopropylmalate synthase: leuA (ECO111_0077).
alpha-Isopropylmalate => (2R,3S)-3-Isopropylmalate. (2R,3S)-3-Isopropylmalate <=> alpha-Isopropylmalate (R10170, EC 4.2.1.33). Catalysed by 3-isopropylmalate/(R)-2-methylmalate dehydratase large subunit: leuC; 3-isopropylmalate/(R)-2-methylmalate dehydratase small subunit: leuD.
(2R,3S)-3-Isopropylmalate => 4-Methyl-2-oxopentanoate. (2R,3S)-3-Isopropylmalate + NAD+ <=> 4-Methyl-2-oxopentanoate + CO2 + NADH + H+ (R10052, EC 1.1.1.85). Catalysed by 3-isopropylmalate dehydrogenase: leuB.
L-Aspartate <=> Oxaloacetate. L-Aspartate + 2-Oxoglutarate <=> Oxaloacetate + L-Glutamate (R00355, EC 2.6.1.1). Catalysed by aspartate aminotransferase: aspC.
L-Aspartate => L-Asparagine. ATP + L-Aspartate + Ammonia <=> AMP + Diphosphate + L-Asparagine (R00483, EC 6.3.1.1). Catalysed by aspartate--ammonia ligase: asnA (ECO111_4578).
L-Aspartate => L-Asparagine. ATP + L-Aspartate + L-Glutamine + H2O <=> AMP + Diphosphate + L-Asparagine + L-Glutamate (R00578, EC 6.3.5.4). Catalysed by asparagine synthase (glutamine-hydrolysing): asnB (ECO111_0693).
L-Glutamate => L-Glutamine. ATP + L-Glutamate + Ammonia <=> ADP + Orthophosphate + L-Glutamine (R00253, EC 6.3.1.2). Catalysed by glutamine synthetase: glnA (ECO111_4690).
L-Glutamine => L-Glutamate. 2 L-Glutamate + NADP+ <=> L-Glutamine + 2-Oxoglutarate + NADPH + H+ (R00114, EC 1.4.1.13). Catalysed by glutamate synthase (NADPH) large chain: gltB (ECO111_4037); glutamate synthase (NADPH) small chain: gltD (ECO111_4038).
L-Threonine <=> Glycine. L-Threonine <=> Glycine + Acetaldehyde (R00751, EC 4.1.2.48). Catalysed by threonine aldolase: ltaE (ECO111_0939).
Glycine <=> L-Serine. 5,10-Methylenetetrahydrofolate + Glycine + H2O <=> Tetrahydrofolate + L-Serine (R00945, EC 2.1.2.1). Catalysed by glycine hydroxymethyltransferase: glyA (ECO111_3277).
L-Serine => Pyruvate. L-Serine <=> Pyruvate + Ammonia (R00220, EC 4.3.1.17, 4.3.1.19). Catalysed by L-serine dehydratase: sdaA (ECO111_2320), sdaB (ECO111_3522), tdcG (ECO111_3936); threonine dehydratase: tdcB, ilvA.
2-Oxoglutarate <=> L-Glutamate. L-Alanine + 2-Oxoglutarate <=> Pyruvate + L-Glutamate (R00258, EC 2.6.1.2). Catalysed by alanine-synthesizing transaminase: yfbQ (ECO111_3038).
(S)-1-Pyrroline-5-carboxylate => L-Proline. L-Proline + NAD+ <=> (S)-1-Pyrroline-5-carboxylate + NADH + H+ (R01248, EC 1.5.1.2). Catalysed by pyrroline-5-carboxylate reductase: proC.
O-Phospho-L-serine => L-Cysteine. O-Phospho-L-serine + Hydrogen sulfide <=> L-Cysteine + Orthophosphate (R07274, EC 2.5.1.47). Catalysed by cysteine synthase: cysK.
O-Acetyl-L-serine => S-Sulfo-L-cysteine. O-Acetyl-L-serine + Thiosulfate <=> S-Sulfo-L-cysteine + Acetate (R03132, EC 2.5.1.144). Catalysed by S-sulfo-L-cysteine synthase (O-acetyl-L-serine-dependent): cysM (ECO111_3150).
L-Histidinol => L-Histidine. L-Histidinol + 2 NAD+ + H2O <=> L-Histidine + 2 NADH + 2 H+ (R01158, EC 1.1.1.23). Catalysed by histidinol dehydrogenase: hisD.
L-Leucine <=> 4-Methyl-2-oxopentanoate. L-Leucine + 2-Oxoglutarate <=> 4-Methyl-2-oxopentanoate + L-Glutamate (R01090, EC 2.6.1.42). Catalysed by branched-chain amino acid aminotransferase: ilvE.

Modules complete in this genome:
Valine/isoleucine biosynthesis, pyruvate => valine / 2-oxobutanoate => isoleucine (M00019)
Serine biosynthesis, glycerate-3P => serine (M00020)
Cysteine biosynthesis, serine => cysteine (M00021)
Shikimate pathway, phosphoenolpyruvate + erythrose-4P => chorismate (M00022)
Tryptophan biosynthesis, chorismate => tryptophan (M00023)
Phenylalanine biosynthesis, chorismate => phenylpyruvate => phenylalanine (M00024)
Tyrosine biosynthesis, chorismate => HPP => tyrosine (M00025)
Histidine biosynthesis, PRPP => histidine (M00026)
Ornithine biosynthesis, glutamate => ornithine (M00028)
Citrate cycle, first carbon oxidation, oxaloacetate => 2-oxoglutarate (M00010)
Glycolysis, core module involving three-carbon compounds (M00002)
PRPP biosynthesis, ribose-5P => PRPP (M00005)
Pentose phosphate pathway, non-oxidative phase, fructose-6P => ribose-5P (M00007)
Proline biosynthesis, glutamate => proline (M00015)
Lysine biosynthesis, succinyl-DAP pathway, aspartate => lysine (M00016)
Methionine biosynthesis, aspartate => homoserine => methionine (M00017)
Threonine biosynthesis, aspartate => homoserine => threonine (M00018)
Isoleucine biosynthesis, threonine => 2-oxobutanoate => isoleucine (M00570)
Leucine biosynthesis, 2-oxoisovalerate => 2-oxoisocaproate (M00432)
Arginine biosynthesis, ornithine => arginine (M00844)
